Glycerophospholipid metabolism in Pseudoalteromonas atlantica (strain T6c / ATCC BAA-1087)
Subsystem of Path2Models BMID000000141720, a genome-scale metabolic model of Pseudoalteromonas atlantica (strain T6c / ATCC BAA-1087). It holds 28 reactions and 31 genes.
The model assigns no subsystems; reactions are grouped by the KEGG pathway of their KEGG reaction, so a group may be only a fragment of its pathway. Arrows are two-way because the pipeline did not curate directions.

1. CDP-diacylglycerol:L-serine 3-phosphatidyltransferase (MNXR58187_i), EC 2.7.8.8
   H(+) + CMP + 3-sn-phosphatidyl-L-serine ⇌ a CDP-diacylglycerol + L-serine  (intracellular)
   Genes: Patl_1340 or MetaCyc_GHGT_1362_MONOMER

2. CTP:phosphatidate cytidyltransferase (MNXR5890_i), EC 2.7.7.41
   H(+) + diphosphate(3-) + a CDP-diacylglycerol ⇌ H(+) + a 1,2-diacylglycerol-3-phosphate + CTP(3-)  (intracellular)
   Genes: Patl_1254 or MetaCyc_GHGT_1276_MONOMER

3. acyl-CoA:1-acyl-sn-glycerol-3-phosphate 2-O-acyltransferase (MNXR7806_i), EC 2.3.1.51
   a 1,2-diacylglycerol-3-phosphate + CoA ⇌ 1-acyl-sn-glycerol 3-phosphate + acyl-CoA  (intracellular)
   Genes: Patl_1030 or MetaCyc_GHGT_1050_MONOMER

4. acyl-CoA:sn-glycerol-3-phosphate 1-O-acyltransferase (MNXR6027_i), EC 2.3.1.15
   CoA + 1-acyl-sn-glycerol 3-phosphate ⇌ acyl-CoA + sn-glycerol 3-phosphate(2-)  (intracellular)
   Genes: Patl_1043 or Patl_2125 or Patl_4248 or MetaCyc_GHGT_4330_MONOMER

5. sn-Glycerol-3-phosphate:oxygen 2-oxidoreductase (MNXR14674_i), EC 1.1.3.21
   dioxygen + sn-glycerol 3-phosphate(2-) ⇌ hydrogen peroxide + glycerone phosphate  (intracellular)
   Genes: Patl_3682

6. sn-Glycerol-3-phosphate:NAD+ 2-oxidoreductase (MNXR2438_i), EC 1.1.1.261, 1.1.1.8, 1.1.1.94
   H(+) + NADH(2-) + glycerone phosphate ⇌ sn-glycerol 3-phosphate(2-) + NAD(+)  (intracellular)
   Genes: Patl_3615

7. sn-Glycero-3-phosphoethanolamine glycerophosphohydrolase (MNXR2803_i), EC 3.1.4.2, 3.1.4.46
   H2O + sn-glycero-3-phosphoethanolamine zwitterion ⇌ H(+) + ethanolamine + sn-glycerol 3-phosphate(2-)  (intracellular)
   Genes: Patl_1401 or Patl_3485

8. ethanolamine ammonia-lyase (acetaldehyde-forming) (MNXR1921_i), EC 4.3.1.7
   NH4(+) + acetaldehyde ⇌ ethanolamine  (intracellular)
   Genes: Patl_1427 or Patl_1428 or MetaCyc_GHGT_1456_MONOMER or MetaCyc_GHGT_1457_MONOMER

9. L-1-phosphatidylethanolamine:L-serine phosphatidyltransferase (MNXR57369_i), EC 2.7.8.29
   ethanolamine + 3-sn-phosphatidyl-L-serine ⇌ sn-glycero-3-phosphoethanolamine zwitterion + L-serine  (intracellular)
   Genes: Patl_3483

10. Phosphatidylethanolamine 2-acylhydrolase (MNXR56216_i), EC 3.1.1.4
   H2O + sn-glycero-3-phosphoethanolamine zwitterion ⇌ H(+) + fatty acid anion + 1-acyl-sn-glycero-3-phosphoethanolamine  (intracellular)
   Genes: Patl_2081

11. Phosphatidylcholine 1-acylhydrolase (MNXR56256_i), EC 3.1.1.32
   H(+) + 2-acylglycerophosphocholine + fatty acid anion ⇌ H(+) + a 1,2-diacyl-sn-glycero-3-phosphocholine + H2O  (intracellular)
   Genes: Patl_2081 or MetaCyc_GHGT_2116_MONOMER

12. Phosphatidylcholine 2-acylhydrolase (MNXR59236_i), EC 3.1.1.4
   H(+) + fatty acid anion + 1-acylglycerophosphocholine ⇌ H(+) + a 1,2-diacyl-sn-glycero-3-phosphocholine + H2O  (intracellular)
   Genes: Patl_2081

13. Phosphatidylcholine phosphatidohydrolase (MNXR25497_i), EC 3.1.4.4
   H(+) + a 1,2-diacylglycerol-3-phosphate + choline ⇌ a 1,2-diacyl-sn-glycero-3-phosphocholine + H2O  (intracellular)
   Genes: MetaCyc_GHGT_3804_MONOMER

14. Phosphatidylcholine cholinephosphohydrolase (MNXR26277_i), EC 3.1.4.3
   H(+) + choline phosphate + 1,2-diacyl-sn-glycerol ⇌ a 1,2-diacyl-sn-glycero-3-phosphocholine + H2O  (intracellular)

15. Phosphatidylserine 1-acylhydrolase (MNXR59587_i), EC 3.1.1.32
   H2O + 3-sn-phosphatidyl-L-serine ⇌ 2-acyl-sn-glycero-3-phosphoserine + fatty acid anion  (intracellular)
   Genes: Patl_2081

16. Phosphatidylethanolamine 1-acylhydrolase (MNXR56235_i), EC 3.1.1.32
   H2O + sn-glycero-3-phosphoethanolamine zwitterion ⇌ H(+) + fatty acid anion + 2-acyl-sn-glycero-3-phosphoethanolamine  (intracellular)
   Genes: Patl_2081 or MetaCyc_GHGT_2116_MONOMER

17. 1-Acyl-sn-glycero-3-phosphoethanolamine aldehydohydrolase (MNXR56242_i), EC 3.1.1.5
   H2O + 1-acyl-sn-glycero-3-phosphoethanolamine ⇌ H(+) + sn-glycero-3-phosphoethanolamine zwitterion + fatty acid anion  (intracellular)
   Genes: Patl_0989

18. L-2-Lysophosphatidylethanolamine aldehydohydrolase (MNXR5602_i), EC 3.1.1.5
   H2O + 2-acyl-sn-glycero-3-phosphoethanolamine ⇌ sn-glycero-3-phosphoethanolamine zwitterion + fatty acid anion  (intracellular)
   Genes: Patl_0989

19. R02744 (MNXR56382_i), EC 3.1.1.5
   H2O + 2-acylglycerophosphocholine ⇌ H(+) + L-alpha-glycerophosphocholine + fatty acid anion  (intracellular)
   Genes: Patl_0989

20. 1-Acyl-sn-glycero-3-phosphocholine acylhydrolase (MNXR54747_i), EC 3.1.1.4, 3.1.1.5
   H2O + 1-acylglycerophosphocholine ⇌ L-alpha-glycerophosphocholine + fatty acid anion  (intracellular)
   Genes: Patl_0989

21. sn-Glycero-3-phosphocholine glycerophosphohydrolase (MNXR2802_i), EC 3.1.4.2, 3.1.4.46
   H2O + L-alpha-glycerophosphocholine ⇌ H(+) + sn-glycerol 3-phosphate(2-) + choline  (intracellular)
   Genes: Patl_1401 or Patl_3485

22. sn-Glycerol-3-phosphate:NADP+ 2-oxidoreductase (MNXR2439_i), EC 1.1.1.261, 1.1.1.94
   H(+) + NADPH + glycerone phosphate ⇌ NADP(+) + sn-glycerol 3-phosphate(2-)  (intracellular)
   Genes: Patl_3615 or MetaCyc_GHGT_3687_MONOMER

23. Phosphatidylglycerophosphate phosphohydrolase (MNXR56093_i), EC 3.1.3.27
   H2O + 3-(3-sn-phosphatidyl)-sn-glycerol 1-phosphate ⇌ sn-glycerol 3-phosphate(2-) + phosphate  (intracellular)
   Genes: Patl_1317 or MetaCyc_GHGT_1339_MONOMER

24. CTP:sn-glycerol-3-phosphate cytidylyltransferase (MNXR2434_i), EC 2.7.7.39
   H(+) + diphosphate(3-) + CDP-glycerol(2-) ⇌ H(+) + CTP(3-) + sn-glycerol 3-phosphate(2-)  (intracellular)
   Genes: Patl_3211

25. CDP-diacylglycerol:sn-glycerol-3-phosphate 3-phosphatidyltransferase (MNXR1099_i), EC 2.7.8.5
   H(+) + CMP + 3-(3-sn-phosphatidyl)-sn-glycerol 1-phosphate ⇌ a CDP-diacylglycerol + sn-glycerol 3-phosphate(2-)  (intracellular)
   Genes: Patl_2448 or MetaCyc_GHGT_2492_MONOMER

26. CDP-diacylglycerol:phosphatidylglycerol 3-phosphatidyltransferase (MNXR59314_i), EC 2.7.8.-, 2.7.8.5
   H(+) + CMP + a cardiolipin ⇌ a CDP-diacylglycerol + sn-glycerol 3-phosphate(2-)  (intracellular)
   Genes: Patl_1467

27. R07390 (MNXR56282_i), EC 2.7.8.-
   alditol + a cardiolipin ⇌ 2 sn-glycerol 3-phosphate(2-)  (intracellular)
   Genes: Patl_1467

28. Phsophatidyl-L-serine carboxy-lyase (MNXR56304_i), EC 4.1.1.65
   H(+) + 3-sn-phosphatidyl-L-serine ⇌ CO(2) + sn-glycero-3-phosphoethanolamine zwitterion  (intracellular)
   Genes: Patl_3483 or MetaCyc_GHGT_3554_MONOMER